pyrimidine deoxyribonucleotides de novo biosynthesis II in an organism or community that the file does not name
Subsystem of output_pathwaytools_LF82 (PaulineGHG/aucomana), a genome-scale metabolic model of an organism or community that the file does not name. It holds 7 reactions and 6 genes.

1. Anaerobic ribonucleoside-triphosphate reductase (RXN0-723)
   formate + CTP + H+ => dCTP + CO2 + H2O  (cytosol)
   Genes: LF82_1513

2. Deoxycytidine triphosphate deaminase (DCTP-DEAM-RXN)
   H+ + dCTP + H2O => ammonium + dUTP  (cytosol)
   Genes: LF82_0443

3. Deoxyuridine 5'-triphosphate nucleotidohydrolase (DUTP-PYROP-RXN)
   dUTP + H2O => H+ + dUMP + diphosphate  (cytosol)
   Genes: LF82_0534

4. Thymidylate synthase (THYMIDYLATESYN-RXN)
   a 5,10-methylenetetrahydrofolate + dUMP => dTMP + a 7,8-dihydrofolate  (cytosol)
   Genes: LF82_2267

5. Thymidylate kinase (DTMPKI-RXN)
   ATP + dTMP => ADP + dTDP  (cytosol)
   Genes: LF82_2273

6. Nucleoside diphosphate kinase (DTDPKIN-RXN)
   dTDP + ATP => dTTP + ADP  (cytosol)
   Genes: LF82_1474

7. Anaerobic ribonucleoside-triphosphate reductase (RXN0-724)
   formate + UTP + H+ => dUTP + CO2 + H2O  (cytosol)
   Genes: LF82_1513

Genes: LF82_0443, LF82_1474, LF82_2273, LF82_0534, LF82_1513, LF82_2267